AGORA2 Escherichia coli KTE50: Miscellaneous
Organism: Escherichia coli KTE50
15 reactions and 27 genes.

- ADP + beta-L-Aldose 1-phosphate <=> ADP-aldose + phosphate in the cytosol. ADP:alpha-D-aldose-1-phosphate adenylyltransferase, encoded by WP_001090392.1.
- Amide + H2O <=> R total + Ammonium in the cytosol. Amide hydrolase, encoded by A1S9_RS17400 or WP_001306635.1.
- 2,3-bisphosphonato-D-glycerate(5-) + ATP + H+ <=> ADP + Cyclic 2,3-bisphospho-D-glycerate + phosphate in the cytosol. cyclic 2,3-diphosphoglycerate synthase, encoded by A1S9_RS01280 or WP_001219242.1.
- L-arginine + Glyceraldehyde 3-phosphate <=> H+ + L-N2-(2-Carboxyethyl)arginine + phosphate in the cytosol. D-Glyceraldehyde 3-phosphate phosphatase, encoded by A1S9_RS21280 or WP_000357259.1.
- CO2 + H2O <=> H+ + Bicarbonate in the cytosol. Carboxylic Acid Dissociation (EC 4.2.1.1), encoded by A1S9_RS13440 or WP_000651599.1 or A1S9_RS14485 or WP_000658642.1.
- Peptidylproline-(Omega=0) <=> Peptidylproline-(Omega=180) in the cytosol. Peptidylproline Cis-Trans-Isomerase (EC 5.2.1.8), encoded by WP_000861334.1.
- N-Substituted-Aminoacyl-tRNA + H2O => N-Substituted-Amino-Acid + tRNA in the cytosol. Aminoacyl-tRNA Aminoacylhydrolase (EC 3.1.1.29), encoded by A1S9_RS18065.
- Peptide-2-[3-Carboxy-3-(Methylammonio)Propyl]-L-Histidine + S-Adenosyl-L-homocysteine + H+ <=> Peptide-2-(3-Carboxy-3-Aminopropyl)-L-Histidine + S-Adenosyl-L-methionine in the cytosol. S-Adenosyl-L-Methionine:2- (3-Carboxy-3-Aminopropyl)-L-Histidine Methyltransferase (EC 2.1.1.98), encoded by WP_000068693.1.
- 2-Hydroxymethylnaphthalene + NAD+ <=> 2-Naphthaldehyde + H+ + NADH in the cytosol. alcohol:NAD+ oxidoreductase, encoded by WP_000855625.1 or A1S9_RS15810 or A1S9_RS19280 or A1S9_RS13505 or WP_001058802.1 or A1S9_RS08985 or A1S9_RS07435.
- 1-Hydroxymethylnaphthalene + NAD+ <=> 1-Naphthaldehyde + H+ + NADH in the cytosol. alcohol:NAD+ oxidoreductase, encoded by WP_000855625.1 or A1S9_RS15810 or A1S9_RS19280 or A1S9_RS13505 or WP_001058802.1 or A1S9_RS07435 or A1S9_RS08985.
- NAD+ + Peptide diphthamide <=> H+ + Nicotinamide + Peptide N-(ADP-D-ribosyl)diphthamide in the cytosol. NAD+:peptide-diphthamide N-(ADP-D-ribosyl)transferase, encoded by WP_000477811.1 or A1S9_RS15215.
- Primary alcohol + NAD+ <=> Aldehyde + H+ + NADH in the cytosol. primary_alcohol:NAD+ oxidoreductase, encoded by WP_000855625.1 or A1S9_RS15810 or A1S9_RS19280 or WP_001058802.1 or A1S9_RS13505 or A1S9_RS08985 or A1S9_RS07435.
- [Acetyl-CoA carboxylase] phosphate + H2O <=> [Acetyl-CoA carboxylase] + H+ + phosphate in the cytosol. [Acetyl-CoA carboxylase] phosphate phosphohydrolase, encoded by WP_000482901.1.
- Hydrogen peroxide + methanol => formaldehyde + 2 H2O in the cytosol. Peroxidase (Multiple Substrates) (EC 1.11.1.21, 1.11.1.6, 1.11.1.7), encoded by (A1S9_RS17470 or A1S9_RS06025) or (A1S9_RS17470 or WP_001586893.1).
- Secondary alcohol + NAD+ <=> H+ + Ketone + NADH in the cytosol. Secondary_alcohol:NAD+ oxidoreductase, encoded by A1S9_RS13505 or WP_001058802.1 or A1S9_RS19280 or A1S9_RS08985 or A1S9_RS07435 or A1S9_RS15810 or WP_000855625.1.

Genes: WP_001090392.1, A1S9_RS17400, WP_001306635.1, A1S9_RS01280, WP_001219242.1, A1S9_RS21280, WP_000357259.1, A1S9_RS13440, WP_000651599.1, A1S9_RS14485, WP_000658642.1, WP_000861334.1, A1S9_RS18065, WP_000068693.1, WP_000855625.1, A1S9_RS15810, A1S9_RS19280, A1S9_RS13505, WP_001058802.1, A1S9_RS08985, A1S9_RS07435, WP_000477811.1, A1S9_RS15215, WP_000482901.1, A1S9_RS17470, A1S9_RS06025, WP_001586893.1